EMBL GEMs Bacteroides luti DSM 26991: Starch and sucrose metabolism
Organism: Bacteroides luti DSM 26991
3 reactions and 6 genes.
The model file names no subsystems; reactions are grouped by the subsystem or pathway that their identifiers have in BiGG, VMH, KEGG or MetaCyc, so a group may be only a fragment of its pathway.

1. Beta-glucosidase (BGLA), EC 3.2.1.74
   H2O + Cellobiose -> 2 D-Glucose  (cytosol)
   Genes: WP_073398904.1 or WP_073399292.1

2. Alpha glucosidase (MALT), EC 3.2.1.20
   H2O + Maltose -> 2 D-Glucose  (cytosol)
   Genes: WP_073398943.1 or WP_073399570.1 or WP_073404297.1

3. Maltose phosphorylase (MPL), EC 2.4.1.8
   Maltose + Phosphate -> D-Glucose + Beta D Glucose 1 phosphate  (cytosol)
   Genes: WP_073401908.1